Reactions with no subsystem in Ligilactobacillus murinus (part 1 of 2)
Subsystem of Lactobacillus murinus strain KM-1 (Tjmoutinho/Lactobacillus), a genome-scale metabolic model of Ligilactobacillus murinus. It holds 308 reactions and 189 genes.

1. N-Acyl-L-aspartate amidohydrolase (rxn00390_c), EC 3.5.1.15
   H2O + N-Acyl-L-aspartate <=> L-Aspartate + Carboxylic acid  (cytosol)
   Genes: 1622_._16_._peg_._2041

2. aminopeptidase (rxn12637_c), EC 3.4.13.18
   H2O + gly-asp-L <=> Glycine + L-Aspartate  (cytosol)
   Genes: 1622_._16_._peg_._625 or 1622_._16_._peg_._1252

3. Gly-Phe aminopeptidase (rxn12846_c), EC 3.4.11.2
   H2O + Gly-Phe <=> Glycine + L-Phenylalanine  (cytosol)
   Genes: 1622_._16_._peg_._625 or 1622_._16_._peg_._1252

4. aminopeptidase (rxn12641_c), EC 3.4.13.18
   H2O + L-alanylglycine <=> Glycine + L-Alanine  (cytosol)
   Genes: 1622_._16_._peg_._625 or 1622_._16_._peg_._1252

5. Gly-Try aminopeptidase (rxn12847_c), EC 3.4.11.2
   H2O + Gly-Tyr <=> Glycine + L-Tyrosine  (cytosol)
   Genes: 1622_._16_._peg_._625 or 1622_._16_._peg_._1252

6. aminopeptidase (rxn12646_c), EC 3.4.13.18
   H2O + Gly-Gln <=> Glycine + L-Glutamine  (cytosol)
   Genes: 1622_._16_._peg_._625 or 1622_._16_._peg_._1252

7. Gly-Cys aminopeptidase (rxn12844_c), EC 3.4.11.2
   H2O + Gly-Cys <=> Glycine + L-Cysteine  (cytosol)
   Genes: 1622_._16_._peg_._625 or 1622_._16_._peg_._1252

8. methionyl aminopeptidase (rxn12634_c)
   H2O + gly-glu-L <=> L-Glutamate + Glycine  (cytosol)
   Genes: 1622_._16_._peg_._625 or 1622_._16_._peg_._1252

9. 10-Formyltetrahydrofolate:L-glutamate ligase (ADP-forming) (rxn01210_c), EC 6.3.2.12, 6.3.2.17
   ATP + L-Glutamate + 10-Formyltetrahydrofolate => ADP + Phosphate + H+ + 10-Formyl-THF-L-glutamate  (cytosol)
   Genes: 1622_._16_._peg_._230 and 1622_._16_._peg_._230

10. methionyl aminopeptidase (rxn12640_c)
   H2O + ala-L-glu-L <=> L-Glutamate + L-Alanine  (cytosol)
   Genes: 1622_._16_._peg_._625 or 1622_._16_._peg_._1252

11. 4-Hydroxy-L-glutamate:2-oxoglutarate aminotransferase (rxn02339_c), EC 2.6.1.23
   2-Oxoglutarate + 4-Hydroxy-L-glutamate <=> L-Glutamate + 4-Hydroxy-2-oxoglutarate  (cytosol)
   Genes: 1622_._16_._peg_._1855 or 1622_._16_._peg_._2513

12. ATP:L-glutamate 1-phosphotransferase (rxn00181_c), EC 2.7.2.13
   ATP + L-Glutamate + H+ <=> ADP + L-Glutamyl 1-phosphate  (cytosol)
   Genes: 1622_._16_._peg_._1141

13. GramPositiveBiomass auto biomass (bio1)
   41.2914 ATP + 0.00793966 NAD + 0.00793966 NADP + 0.00793966 CoA + 0.00793966 FAD + 0.00793966 Pyridoxal phosphate + 0.00793966 S-Adenosyl-L-methionine + 0.261005 L-Glutamate + 0.00793966 Heme + 0.00793966 Mn2+ + 0.409331 Glycine + 0.00793966 Zn2+ + 0.267561 L-Alanine + 0.0424026 GTP + 0.323695 L-Lysine + 0.148326 L-Aspartate + 0.00793966 GSH + 0.00793966 Sulfate + 0.193398 L-Arginine + 0.0261242 CTP + 0.261005 L-Glutamine + 0.216753 L-Serine + 0.00793966 TPP + 0.00793966 Cu2+ + 0.113498 L-Methionine + 0.0282247 UTP + 0.00793966 Ca2+ + 0.0544956 L-Tryptophan + 0.176189 L-Phenylalanine + 41.257 H+ + 0.11104 L-Tyrosine + 0.056954 L-Cysteine + 0.00793966 Tetrahydrofolate + 0.00793966 Cl- + 0.34746 L-Leucine + 0.0161123 dATP + 0.00793966 Putrescine + 0.0819482 L-Histidine + 0.161028 L-Proline + 0.148326 L-Asparagine + 0.00793966 Co2+ + 0.307716 L-Valine + 0.186842 L-Threonine + 0.00793966 Calomide + 0.00793966 10-Formyltetrahydrofolate + 0.00793966 K+ + 0.00793966 Riboflavin + 0.0107639 dGTP + 0.00793966 Mg + 0.00793966 Spermidine + 0.270429 L-Isoleucine + 0.00793966 5-Methyltetrahydrofolate + 0.0107639 dCTP + 0.0161123 TTP + 0.00793966 Siroheme + 0.00180606 Bactoprenyl diphosphate + 0.00793966 Fe2+ + 0.00793966 fe3 + 0.00180606 tcam + 0.00793966 ACP + 0.00793966 2-Demethylmenaquinone 8 + 0.00793966 Menaquinone 8 + 0.00858713 phosphatidylethanolamine dioctadecanoyl + 0.00858713 Phosphatidylglycerol dioctadecanoyl + 0.00793966 Ubiquinone-8 + 0.00180606 Peptidoglycan polymer (n subunits) + 0.00180606 glycerol teichoic acid (n=45), linked, unsubstituted + 0.00180606 glycerol teichoic acid (n=45), linked, D-ala substituted + 0.00180606 glycerol teichoic acid (n=45), linked, glucose substituted + 0.00858713 Diisoheptadecanoylphosphatidylethanolamine + 0.00858713 Dianteisoheptadecanoylphosphatidylethanolamine + 0.00858713 Diisoheptadecanoylphosphatidylglycerol + 0.00858713 Dianteisoheptadecanoylphosphatidylglycerol + 0.00180606 Stearoyllipoteichoic acid (n=24), linked, unsubstituted + 0.00180606 Isoheptadecanoyllipoteichoic acid (n=24), linked, unsubstituted + 0.00180606 Anteisoheptadecanoyllipoteichoic acid (n=24), linked, unsubstituted + 0.00180606 Stearoyllipoteichoic acid (n=24), linked, glucose substituted + 0.00180606 Isoheptadecanoyllipoteichoic acid (n=24), linked, glucose substituted + 0.00180606 Anteisoheptadecanoyllipoteichoic acid (n=24), linked, glucose substituted + 0.00180606 Stearoyllipoteichoic acid (n=24), linked, N-acetyl-D-glucosamine + 0.00180606 Isoheptadecanoyllipoteichoic acid (n=24), linked, N-acetyl-D-glucosamine + 0.00180606 Anteisoheptadecanoyllipoteichoic acid (n=24), linked, N-acetyl-D-glucosamine + 0.00180606 Stearoyllipoteichoic acid (n=24), linked, D-alanine substituted + 0.00180606 Isoheptadecanoyllipoteichoic acid (n=24), linked, D-alanine substituted + 0.00180606 Anteisoheptadecanoyllipoteichoic acid (n=24), linked, D-alanine substituted + 0.00858713 Stearoylcardiolipin (B. subtilis) + 0.00858713 Isoheptadecanoylcardiolipin (B. subtilis) + 0.00858713 Anteisoheptadecanoylcardiolipin (B. subtilis) + Protein biosynthesis + DNA replication + RNA transcription => 45.354 H2O + 41.257 ADP + 41.2491 Phosphate + 0.184899 PPi + 0.00793966 Dimethylbenzimidazole + 0.00793966 Cobinamide + Biomass + 0.00793966 apo-ACP + 0.00722423 Peptidoglycan polymer (n-1 subunits)  (cytosol)

14. Peptidoglycan subunit synthesis (rxn10199_c)
   Undecaprenyl-diphospho-N-acetylmuramoyl--N-acetylglucosamine-L-ala-D-glu-meso-2-6-diaminopimeloyl-D-ala-D-ala + Peptidoglycan polymer (n-1 subunits) <=> Bactoprenyl diphosphate + Peptidoglycan polymer (n subunits)  (cytosol)
   Genes: 1622_._16_._peg_._1209 or 1622_._16_._peg_._2518

15. Teichoic acid (D-alanine substituted) export (rxn10196_c), EC 3.6.3.40
   Prenol-45n teichoic acid-alanine substituted + Peptidoglycan polymer (n-1 subunits) => H+ + Undecaprenylphosphate + glycerol teichoic acid (n=45), linked, D-ala substituted  (cytosol)

16. Teichoic acid (glucose substituted) export (rxn10195_c), EC 3.6.3.40
   Prenol-45n teichoic acid-glucose substituted + Peptidoglycan polymer (n-1 subunits) => H+ + Undecaprenylphosphate + glycerol teichoic acid (n=45), linked, glucose substituted  (cytosol)

17. Teichoic acid (unsubstituted) export (rxn10194_c), EC 3.6.3.40
   Prenol-45n teichoic acid + Peptidoglycan polymer (n-1 subunits) => H+ + Undecaprenylphosphate + glycerol teichoic acid (n=45), linked, unsubstituted  (cytosol)

18. methionyl aminopeptidase (rxn12644_c)
   H2O + ala-L-Thr-L <=> L-Alanine + L-Threonine  (cytosol)
   Genes: 1622_._16_._peg_._625 or 1622_._16_._peg_._1252

19. aminopeptidase (rxn12639_c), EC 3.4.13.18
   H2O + Ala-Gln <=> L-Alanine + L-Glutamine  (cytosol)
   Genes: 1622_._16_._peg_._625 or 1622_._16_._peg_._1252

20. aminopeptidase (rxn12633_c), EC 3.4.13.18
   H2O + ala-L-asp-L <=> L-Alanine + L-Aspartate  (cytosol)
   Genes: 1622_._16_._peg_._625 or 1622_._16_._peg_._1252

21. aminopeptidase (rxn12642_c), EC 3.4.13.18
   H2O + Ala-His <=> L-Alanine + L-Histidine  (cytosol)
   Genes: 1622_._16_._peg_._625 or 1622_._16_._peg_._1252

22. methionyl aminopeptidase (rxn12636_c)
   H2O + H+ + met-L-ala-L <=> L-Alanine + L-Methionine  (cytosol)
   Genes: 1622_._16_._peg_._625 or 1622_._16_._peg_._1252

23. aminopeptidase (rxn12635_c), EC 3.4.13.18
   H2O + Gly-Met <=> Glycine + L-Methionine  (cytosol)
   Genes: 1622_._16_._peg_._625 or 1622_._16_._peg_._1252

24. Gly-Leu aminopeptidase (rxn12845_c), EC 3.4.11.2
   H2O + Gly-Leu <=> Glycine + L-Leucine  (cytosol)
   Genes: 1622_._16_._peg_._625 or 1622_._16_._peg_._1252

25. Glycodeoxycholate amidohydrolase (rxn03094_c), EC 3.5.1.24
   H2O + Glycodeoxycholate <=> Glycine + Deoxycholate  (cytosol)
   Genes: 1622_._16_._peg_._1520 or 1622_._16_._peg_._2165

26. methionyl aminopeptidase (rxn12645_c)
   H2O + gly-asn-L <=> Glycine + L-Asparagine  (cytosol)
   Genes: 1622_._16_._peg_._625 or 1622_._16_._peg_._1252

27. Taurodeoxycholate amidohydrolase (rxn03095_c), EC 3.5.1.24
   H2O + Taurodeoxycholate <=> Taurine + Deoxycholate  (cytosol)
   Genes: 1622_._16_._peg_._1520 or 1622_._16_._peg_._2165

28. thiazole phosphate synthesis (rxn09310_c)
   ATP + L-Tyrosine + L-Cysteine + 1-deoxy-D-xylulose5-phosphate => H2O + CO2 + PPi + AMP + L-Alanine + 2 H+ + 4-Methyl-5--2-phosphoethyl-thiazole + 4-Hydroxy-benzylalcohol  (cytosol)
   Genes: 1622_._16_._peg_._197

29. O-Acylcarnitine acylhydrolase (rxn06062_c), EC 3.1.1.28
   H2O + O-Acylcarnitine <=> Carboxylic acid + H+ + Carnitine  (cytosol)
   Genes: 1622_._16_._peg_._1120

30. Acyl-CoA hydrolase (rxn05824_c), EC 3.1.2.18, 3.1.2.19, 3.1.2.20
   H2O + Acyl-CoA <=> CoA + Carboxylic acid + 2 H+  (cytosol)
   Genes: 1622_._16_._peg_._24

31. rxn07056 (rxn07056_c), EC 3.5.1.1, 3.5.1.12, 3.5.1.19
   H2O + Amide <=> NH3 + Carboxylic acid  (cytosol)
   Genes: 1622_._16_._peg_._718

32. DNA replication (rxn13783_c)
   => DNA replication  (cytosol)
   Genes: (1622_._16_._peg_._1003 or 1622_._16_._peg_._997) and 1622_._16_._peg_._1103 and 1622_._16_._peg_._1104 and 1622_._16_._peg_._1169 and 1622_._16_._peg_._1173 and 1622_._16_._peg_._1174 and 1622_._16_._peg_._1177 and 1622_._16_._peg_._1178 and 1622_._16_._peg_._1346 and 1622_._16_._peg_._1362 and 1622_._16_._peg_._1524 and 1622_._16_._peg_._170 and 1622_._16_._peg_._2407 and 1622_._16_._peg_._2486 and 1622_._16_._peg_._359 and 1622_._16_._peg_._360 and 1622_._16_._peg_._437 and 1622_._16_._peg_._864

33. O-Succinylbenzoyl-CoA 1,4-dihydroxy-2-naphthoate-lyase (rxn02898_c), EC 4.1.3.36
   Succinylbenzoyl-CoA <=> CoA + 1-4-Dihydroxy-2-naphthoate  (cytosol)
   Genes: 1622_._16_._peg_._1704

34. ATP:D-ribose-5-phosphate 1-phosphotransferase (rxn00771_c), EC 2.7.1.18
   ATP + H+ + ribose-5-phosphate <=> ADP + Ribose 1,5-bisphosphate  (cytosol)
   Genes: 1622_._16_._peg_._790

35. Lysophospholipase L1 (2-acylglycerophosphoethanolamine, n-C16:1) (periplasm) (rxn08807_c), EC 3.1.1.5
   H2O + 1-Acyl-sn-glycero-3-phosphoethanolamine hexadec-9-enoyl <=> H+ + Glycerophosphoethanolamine + hexadecenoate  (cytosol)
   Genes: 1622_._16_._peg_._1544 or 1622_._16_._peg_._1545

36. Lysophospholipase L2 (2-acylglycerophosphoethanolamine, n-C12:0) (rxn08838_c), EC 3.1.1.5
   H2O + 2-Acyl-sn-glycero-3-phosphoethanolamine dodecanoyl <=> H+ + Glycerophosphoethanolamine + ddca  (cytosol)
   Genes: 1622_._16_._peg_._1544 or 1622_._16_._peg_._1545

37. Lysophospholipase L1 (2-acylglycerophosphoethanolamine, n-C18:1) (periplasm) (rxn08809_c), EC 3.1.1.5
   H2O + L-2-Lysophosphatidylethanolamine <=> H+ + Glycerophosphoethanolamine + octadecenoate  (cytosol)
   Genes: 1622_._16_._peg_._1544 or 1622_._16_._peg_._1545

38. Lysophospholipase L2 (2-acylglycerophosphoethanolamine, n-C16:0) (rxn08841_c), EC 3.1.1.5
   H2O + 2-Acyl-sn-glycero-3-phosphoethanolamine (n-C16:0) <=> H+ + Palmitate + Glycerophosphoethanolamine  (cytosol)
   Genes: 1622_._16_._peg_._1544 or 1622_._16_._peg_._1545

39. Lysophospholipase L1 (2-acylglycerophosphotidate, n-C16:0) (periplasm) (rxn08799_c), EC 3.1.1.5
   H2O + 1-hexadecanoyl-sn-glycerol 3-phosphate <=> 2 H+ + Glycerol-3-phosphate + Palmitate  (cytosol)
   Genes: 1622_._16_._peg_._1544 or 1622_._16_._peg_._1545

40. isopentadecanoyl-CDPdiacylglycerol:sn-glycerol-3-phosphate 3-phosphatidyltransferase (rxn10262_c), EC 2.7.8.5
   Glycerol-3-phosphate + CDP-1,2-diisopentadecanoylglycerol <=> CMP + Diisopentadecanoylphosphatidylglycerophosphate  (cytosol)
   Genes: 1622_._16_._peg_._481

41. Lysophospholipase L2 (2-acylglycerophosphotidate, n-C12:0) (rxn08817_c), EC 3.1.1.5
   H2O + 2-dodecanoyl-sn-glycerol 3-phosphate <=> 2 H+ + Glycerol-3-phosphate + ddca  (cytosol)
   Genes: 1622_._16_._peg_._1544 or 1622_._16_._peg_._1545

42. Lysophospholipase L1 (2-acylglycerophosphotidate, n-C12:0) (periplasm) (rxn08796_c), EC 3.1.1.5
   H2O + 1-dodecanoyl-sn-glycerol 3-phosphate <=> H+ + Glycerol-3-phosphate + ddca  (cytosol)
   Genes: 1622_._16_._peg_._1544 or 1622_._16_._peg_._1545

43. Lysophospholipase L2 (2-acylglycerophosphotidate, n-C18:1) (rxn08823_c), EC 3.1.1.5
   H2O + 2-octadec-11-enoyl-sn-glycerol 3-phosphate <=> 2 H+ + Glycerol-3-phosphate + octadecenoate  (cytosol)
   Genes: 1622_._16_._peg_._1544 or 1622_._16_._peg_._1545

44. Glycerophosphodiester phosphodiesterase (Glycerophosphoglycerol) (rxn08669_c), EC 3.1.4.46
   H2O + Glycerophosphoglycerol <=> H+ + Glycerol-3-phosphate + Glycerol  (cytosol)
   Genes: 1622_._16_._peg_._1229

45. Lysophospholipase L1 (2-acylglycerophosphotidate, n-C18:1) (periplasm) (rxn08802_c), EC 3.1.1.5
   H2O + 1-octadec-11-enoyl-sn-glycerol 3-phosphate <=> 2 H+ + Glycerol-3-phosphate + octadecenoate  (cytosol)
   Genes: 1622_._16_._peg_._1544 or 1622_._16_._peg_._1545

46. anteisopentadecanoyl-CDPdiacylglycerol:sn-glycerol-3-phosphate 3-phosphatidyltransferase (rxn10263_c), EC 2.7.8.5
   Glycerol-3-phosphate + CDP-1,2-dianteisopentadecanoylglycerol <=> CMP + Dianteisopentadecanoylphosphatidylglycerophosphate  (cytosol)
   Genes: 1622_._16_._peg_._481

47. Phosphatidylglycerol synthase (n-C16:0) (rxn09111_c), EC 2.7.8.5
   Glycerol-3-phosphate + CDP-1,2-dihexadecanoylglycerol <=> CMP + Phosphatidylglycerophosphate dihexadecanoyl  (cytosol)
   Genes: 1622_._16_._peg_._481

48. Phosphatidylglycerol synthase (n-C18:1) (rxn09114_c), EC 2.7.8.5
   Glycerol-3-phosphate + CDP-1,2-dioctadec-11-enoylglycerol <=> CMP + Phosphatidylglycerophosphate dioctadec-11-enoyl  (cytosol)
   Genes: 1622_._16_._peg_._481

49. Lysophospholipase L2 (2-acylglycerophosphotidate, n-C18:0) (rxn08822_c), EC 3.1.1.5
   H2O + 2-octadecanoyl-sn-glycerol 3-phosphate <=> 2 H+ + Glycerol-3-phosphate + ocdca  (cytosol)
   Genes: 1622_._16_._peg_._1544 or 1622_._16_._peg_._1545

50. Lysophospholipase L1 (2-acylglycerophosphotidate, n-C18:0) (periplasm) (rxn08801_c), EC 3.1.1.5
   H2O + 1-octadecanoyl-sn-glycerol 3-phosphate <=> H+ + Glycerol-3-phosphate + ocdca  (cytosol)
   Genes: 1622_._16_._peg_._1544 or 1622_._16_._peg_._1545

51. isohexadecanoyl-CDPdiacylglycerol:sn-glycerol-3-phosphate 3-phosphatidyltransferase (rxn10264_c), EC 2.7.8.5
   Glycerol-3-phosphate + CDP-1,2-diisohexadecanoylglycerol <=> CMP + Diisohexadecanoylphosphatidylglycerophosphate  (cytosol)
   Genes: 1622_._16_._peg_._481

52. Lysophospholipase L2 (2-acylglycerophosphotidate, n-C16:1) (rxn08821_c), EC 3.1.1.5
   H2O + 2-hexadec-9-enoyl-sn-glycerol 3-phosphate <=> 2 H+ + Glycerol-3-phosphate + hexadecenoate  (cytosol)
   Genes: 1622_._16_._peg_._1544 or 1622_._16_._peg_._1545

53. Phosphatidylglycerol synthase (n-C18:0) (rxn09113_c), EC 2.7.8.5
   Glycerol-3-phosphate + CDP-1,2-dioctadecanoylglycerol <=> CMP + Phosphatidylglycerophosphate dioctadecanoyl  (cytosol)
   Genes: 1622_._16_._peg_._481

54. Lysophospholipase L2 (2-acylglycerophosphotidate, n-C16:0) (rxn08820_c), EC 3.1.1.5
   H2O + 2-hexadecanoyl-sn-glycerol 3-phosphate <=> 2 H+ + Glycerol-3-phosphate + Palmitate  (cytosol)
   Genes: 1622_._16_._peg_._1544 or 1622_._16_._peg_._1545

55. Phosphatidylglycerol synthase (n-C14:1) (rxn09110_c), EC 2.7.8.5
   Glycerol-3-phosphate + CDP-1,2-ditetradec-7-enoylglycerol <=> CMP + Phosphatidylglycerophosphate ditetradec-7-enoyl  (cytosol)
   Genes: 1622_._16_._peg_._481

56. Lysophospholipase L2 (2-acylglycerophosphotidate, n-C14:0) (rxn08818_c), EC 3.1.1.5
   H2O + 2-tetradecanoyl-sn-glycerol 3-phosphate <=> 2 H+ + Glycerol-3-phosphate + Myristic acid  (cytosol)
   Genes: 1622_._16_._peg_._1544 or 1622_._16_._peg_._1545

57. anteisoheptadecanoyl-CDPdiacylglycerol:sn-glycerol-3-phosphate 3-phosphatidyltransferase (rxn10260_c), EC 2.7.8.5
   Glycerol-3-phosphate + CDP-1,2-dianteisoheptadecanoylglycerol <=> CMP + Dianteisoheptadecanoylphosphatidylglycerophosphate  (cytosol)
   Genes: 1622_._16_._peg_._481

58. anteisoheptadecanoyl-Phosphatidylglycerophosphate phosphohydrolase (rxn10266_c), EC 3.1.3.27
   H2O + Dianteisoheptadecanoylphosphatidylglycerophosphate => Phosphate + H+ + Dianteisoheptadecanoylphosphatidylglycerol  (cytosol)

59. anteisoheptadecanoyl-cardiolipin synthase (rxn10338_c)
   2 Dianteisoheptadecanoylphosphatidylglycerol => Glycerol + Anteisoheptadecanoylcardiolipin (B. subtilis)  (cytosol)

60. Phosphatidylglycerol synthase (n-C14:0) (rxn09109_c), EC 2.7.8.5
   Glycerol-3-phosphate + CDP-1,2-ditetradecanoylglycerol <=> CMP + Phosphatidylglycerophosphate ditetradecanoyl  (cytosol)
   Genes: 1622_._16_._peg_._481

61. isoheptadecanoyl-CDPdiacylglycerol:sn-glycerol-3-phosphate 3-phosphatidyltransferase (rxn10259_c), EC 2.7.8.5
   Glycerol-3-phosphate + CDP-1,2-diisoheptadecanoylglycerol <=> CMP + Diisoheptadecanoylphosphatidylglycerophosphate  (cytosol)
   Genes: 1622_._16_._peg_._481

62. isoheptadecanoyl-Phosphatidylglycerophosphate phosphohydrolase (rxn10265_c), EC 3.1.3.27
   H2O + Diisoheptadecanoylphosphatidylglycerophosphate => Phosphate + H+ + Diisoheptadecanoylphosphatidylglycerol  (cytosol)

63. isoheptadecanoyl-cardiolipin synthase (rxn10337_c)
   2 Diisoheptadecanoylphosphatidylglycerol => Glycerol + Isoheptadecanoylcardiolipin (B. subtilis)  (cytosol)

64. Lysophospholipase L1 (2-acylglycerophosphotidate, n-C16:1) (periplasm) (rxn08800_c), EC 3.1.1.5
   H2O + 1-hexadec-9-enoyl-sn-glycerol 3-phosphate <=> 2 H+ + Glycerol-3-phosphate + hexadecenoate  (cytosol)
   Genes: 1622_._16_._peg_._1544 or 1622_._16_._peg_._1545

65. isotetradecanoyl-CDPdiacylglycerol:sn-glycerol-3-phosphate 3-phosphatidyltransferase (rxn10261_c), EC 2.7.8.5
   Glycerol-3-phosphate + CDP-1,2-diisotetradecanoylglycerol <=> CMP + Diisotetradecanoylphosphatidylglycerophosphate  (cytosol)
   Genes: 1622_._16_._peg_._481

66. Lysophospholipase L1 (2-acylglycerophosphotidate, n-C14:0) (periplasm) (rxn08797_c), EC 3.1.1.5
   H2O + 1-tetradecanoyl-sn-glycerol 3-phosphate <=> H+ + Glycerol-3-phosphate + Myristic acid  (cytosol)
   Genes: 1622_._16_._peg_._1544 or 1622_._16_._peg_._1545

67. Phosphatidylglycerol synthase (n-C12:0) (rxn09108_c), EC 2.7.8.5
   Glycerol-3-phosphate + CDP-1,2-didodecanoylglycerol <=> CMP + Phosphatidylglycerophosphate didodecanoyl  (cytosol)
   Genes: 1622_._16_._peg_._481

68. Phosphatidylglycerol synthase (n-C16:1) (rxn09112_c), EC 2.7.8.5
   Glycerol-3-phosphate + CDP-1,2-dihexadec-9-enoylglycerol <=> CMP + Phosphatidylglycerophosphate dihexadec-9-enoyl  (cytosol)
   Genes: 1622_._16_._peg_._481

69. isoheptadecanoyl-glycerol-3-phosphate O-acyltransferase (rxn10205_c), EC 2.3.1.15
   Glycerol-3-phosphate + fa11coa => CoA + 1-isoheptadecanoyl-sn-glycerol 3-phosphate  (cytosol)

70. isoheptadecanoyl-1-acylglycerol-3-phosphate O-acyltransferase (rxn10214_c), EC 2.3.1.51
   fa11coa + 1-isoheptadecanoyl-sn-glycerol 3-phosphate => CoA + H+ + 1,2-diisoheptadecanoyl-sn-glycerol 3-phosphate  (cytosol)

71. isoheptadecanoyl-Diacylglycerol kinase (rxn10253_c), EC 2.7.1.107
   ATP + 1,2-Diisoheptadecanoyl-sn-glycerol <=> ADP + 1,2-diisoheptadecanoyl-sn-glycerol 3-phosphate  (cytosol)
   Genes: 1622_._16_._peg_._499

72. isoheptadecanoyl-phosphatidate cytidylyltransferase (rxn10220_c), EC 2.7.7.41
   CTP + 1,2-diisoheptadecanoyl-sn-glycerol 3-phosphate <=> PPi + H+ + CDP-1,2-diisoheptadecanoylglycerol  (cytosol)
   Genes: 1622_._16_._peg_._2161

73. isoheptadecanoyl-CDPdiacylglycerol-serine O-phosphatidyltransferase (rxn10226_c), EC 2.7.8.8
   L-Serine + CDP-1,2-diisoheptadecanoylglycerol => CMP + 2 H+ + Diisoheptadecanoylphosphatidylserine  (cytosol)

74. isoheptadecanoyl-phosphatidylserine decarboxylase (rxn10232_c), EC 4.1.1.65
   2 H+ + Diisoheptadecanoylphosphatidylserine => CO2 + Diisoheptadecanoylphosphatidylethanolamine  (cytosol)

75. anteisoheptadecanoyl-glycerol-3-phosphate O-acyltransferase (rxn10206_c), EC 2.3.1.15
   Glycerol-3-phosphate + fa12coa => CoA + 1-anteisoheptadecanoyl-sn-glycerol 3-phosphate  (cytosol)

76. anteisoheptadecanoyl-1-acylglycerol-3-phosphate O-acyltransferase (rxn10215_c), EC 2.3.1.51
   fa12coa + 1-anteisoheptadecanoyl-sn-glycerol 3-phosphate => CoA + H+ + 1,2-dianteisoheptadecanoyl-sn-glycerol 3-phosphate  (cytosol)

77. anteisoheptadecanoyl-Diacylglycerol kinase (rxn10254_c), EC 2.7.1.107
   ATP + 1,2-Dianteisoheptadecanoyl-sn-glycerol <=> ADP + 1,2-dianteisoheptadecanoyl-sn-glycerol 3-phosphate  (cytosol)
   Genes: 1622_._16_._peg_._499

78. anteisoheptadecanoyl-phosphatidate cytidylyltransferase (rxn10221_c), EC 2.7.7.41
   CTP + 1,2-dianteisoheptadecanoyl-sn-glycerol 3-phosphate <=> PPi + H+ + CDP-1,2-dianteisoheptadecanoylglycerol  (cytosol)
   Genes: 1622_._16_._peg_._2161

79. anteisoheptadecanoyl-CDPdiacylglycerol-serine O-phosphatidyltransferase (rxn10227_c), EC 2.7.8.8
   L-Serine + CDP-1,2-dianteisoheptadecanoylglycerol => CMP + 2 H+ + Dianteisoheptadecanoylphosphatidylserine  (cytosol)

80. anteisoheptadecanoyl-phosphatidylserine decarboxylase (rxn10233_c), EC 4.1.1.65
   2 H+ + Dianteisoheptadecanoylphosphatidylserine => CO2 + Dianteisoheptadecanoylphosphatidylethanolamine  (cytosol)

81. Lysophospholipase L2 (2-acylglycerophosphoethanolamine, n-C14:0) (rxn08839_c), EC 3.1.1.5
   H2O + 2-Acyl-sn-glycero-3-phosphoethanolamine tetradecanoyl <=> H+ + Glycerophosphoethanolamine + Myristic acid  (cytosol)
   Genes: 1622_._16_._peg_._1544 or 1622_._16_._peg_._1545

82. Lysophospholipase L2 (2-acylglycerophosphoethanolamine, n-C18:1) (rxn08844_c), EC 3.1.1.5
   H2O + 2-Acyl-sn-glycero-3-phosphoethanolamine octadec-11-enoyl <=> H+ + Glycerophosphoethanolamine + octadecenoate  (cytosol)
   Genes: 1622_._16_._peg_._1544 or 1622_._16_._peg_._1545

83. Lysophospholipase L2 (2-acylglycerophosphoethanolamine, n-C18:0) (rxn08843_c), EC 3.1.1.5
   H2O + 2-Acyl-sn-glycero-3-phosphoethanolamine (n-C18:0) <=> H+ + Glycerophosphoethanolamine + ocdca  (cytosol)
   Genes: 1622_._16_._peg_._1544 or 1622_._16_._peg_._1545

84. Lysophospholipase L1 (2-acylglycerophosphoethanolamine, n-C14:0) (periplasm) (rxn08804_c), EC 3.1.1.5
   H2O + 1-Acyl-sn-glycero-3-phosphoethanolamine tetradecanoyl <=> H+ + Glycerophosphoethanolamine + Myristic acid  (cytosol)
   Genes: 1622_._16_._peg_._1544 or 1622_._16_._peg_._1545

85. Lysophospholipase L1 (2-acylglycerophosphoethanolamine, n-C12:0) (periplasm) (rxn08803_c), EC 3.1.1.5
   H2O + 1-Acyl-sn-glycero-3-phosphoethanolamine dodecanoyl <=> H+ + Glycerophosphoethanolamine + ddca  (cytosol)
   Genes: 1622_._16_._peg_._1544 or 1622_._16_._peg_._1545

86. Lysophospholipase L1 (2-acylglycerophosphoethanolamine, n-C16:0) (periplasm) (rxn08806_c), EC 3.1.1.5
   H2O + 1-Acyl-sn-glycero-3-phosphoethanolamine hexadecanoyl <=> H+ + Palmitate + Glycerophosphoethanolamine  (cytosol)
   Genes: 1622_._16_._peg_._1544 or 1622_._16_._peg_._1545

87. Lysophospholipase L1 (2-acylglycerophosphoglycerol, n-C16:0) (periplasm) (rxn08813_c), EC 3.1.1.5
   H2O + 1-Acyl-sn-glycero-3-phosphoglycerol hexadecanoyl <=> H+ + Palmitate + Glycerophosphoglycerol  (cytosol)
   Genes: 1622_._16_._peg_._1544 or 1622_._16_._peg_._1545

88. Lysophospholipase L2 (2-acylglycerophosphoglycerol, n-C16:0) (rxn08848_c), EC 3.1.1.5
   H2O + 2-Acyl-sn-glycero-3-phosphoglycerol hexadecanoyl <=> H+ + Palmitate + Glycerophosphoglycerol  (cytosol)
   Genes: 1622_._16_._peg_._1544 or 1622_._16_._peg_._1545

89. Lysophospholipase L1 (2-acylglycerophosphoglycerol, n-C16:1) (periplasm) (rxn08814_c), EC 3.1.1.5
   H2O + 1-Acyl-sn-glycero-3-phosphoglycerol hexadec-9-enoyl <=> H+ + Glycerophosphoglycerol + hexadecenoate  (cytosol)
   Genes: 1622_._16_._peg_._1544 or 1622_._16_._peg_._1545

90. Lysophospholipase L2 (2-acylglycerophosphoglycerol, n-C12:0) (rxn08845_c), EC 3.1.1.5
   H2O + 2-Acyl-sn-glycero-3-phosphoglycerol dodecanoyl <=> H+ + ddca + Glycerophosphoglycerol  (cytosol)
   Genes: 1622_._16_._peg_._1544 or 1622_._16_._peg_._1545

91. Lysophospholipase L1 (2-acylglycerophosphoglycerol, n-C12:0) (periplasm) (rxn08810_c), EC 3.1.1.5
   H2O + 1-Acyl-sn-glycero-3-phosphoglycerol dodecanoyl <=> H+ + ddca + Glycerophosphoglycerol  (cytosol)
   Genes: 1622_._16_._peg_._1544 or 1622_._16_._peg_._1545

92. Lysophospholipase L1 (2-acylglycerophosphoglycerol, n-C18:0) (periplasm) (rxn08815_c), EC 3.1.1.5
   H2O + 1-Acyl-sn-glycero-3-phosphoglycerol octadecanoyl <=> H+ + ocdca + Glycerophosphoglycerol  (cytosol)
   Genes: 1622_._16_._peg_._1544 or 1622_._16_._peg_._1545

93. Lysophospholipase L2 (2-acylglycerophosphoglycerol, n-C18:0) (rxn08850_c), EC 3.1.1.5
   H2O + 2-Acyl-sn-glycero-3-phosphoglycerol octadecanoyl <=> H+ + ocdca + Glycerophosphoglycerol  (cytosol)
   Genes: 1622_._16_._peg_._1544 or 1622_._16_._peg_._1545

94. Phospholipase A2 (phosphatidate, n-C18:0) (periplasm) (rxn09149_c), EC 3.1.1.4
   2 H+ + ocdca + 1-octadecanoyl-sn-glycerol 3-phosphate => H2O + 1,2-dioctadecanoyl-sn-glycerol 3-phosphate  (cytosol)

95. CDP-diacylglycerol synthetase (n-C18:0) (rxn08311_c), EC 2.7.7.41
   CTP + 1,2-dioctadecanoyl-sn-glycerol 3-phosphate <=> PPi + H+ + CDP-1,2-dioctadecanoylglycerol  (cytosol)
   Genes: 1622_._16_._peg_._2161

96. diacylglycerol kinase (n-C18:0) (rxn08299_c), EC 2.7.1.107
   ATP + 1,2-Diacyl-sn-glycerol dioctadecanoyl <=> ADP + 1,2-dioctadecanoyl-sn-glycerol 3-phosphate  (cytosol)
   Genes: 1622_._16_._peg_._499

97. Phospholipase A2 (phosphatidylglycerol, n-C18:0) (periplasm) (rxn09163_c), EC 3.1.1.4
   H+ + ocdca + 1-Acyl-sn-glycero-3-phosphoglycerol octadecanoyl => H2O + Phosphatidylglycerol dioctadecanoyl  (cytosol)

98. stearoyl-cardiolipin synthase (rxn10336_c)
   2 Phosphatidylglycerol dioctadecanoyl => Glycerol + Stearoylcardiolipin (B. subtilis)  (cytosol)

99. Phospholipase A1 (phosphatidylethanolamine, n-C18:0) (periplasm) (rxn09135_c), EC 3.1.1.32
   H+ + ocdca + 2-Acyl-sn-glycero-3-phosphoethanolamine (n-C18:0) => H2O + phosphatidylethanolamine dioctadecanoyl  (cytosol)

100. Lysophospholipase L1 (2-acylglycerophosphoglycerol, n-C14:1) (periplasm) (rxn08812_c), EC 3.1.1.5
   H2O + 1-Acyl-sn-glycero-3-phosphoglycerol tetradec-7-enoyl <=> H+ + Glycerophosphoglycerol + tetradecenoate  (cytosol)
   Genes: 1622_._16_._peg_._1544 or 1622_._16_._peg_._1545

101. Lysophospholipase L2 (2-acylglycerophosphoglycerol, n-C14:0) (rxn08846_c), EC 3.1.1.5
   H2O + 2-Acyl-sn-glycero-3-phosphoglycerol tetradecanoyl <=> H+ + Glycerophosphoglycerol + Myristic acid  (cytosol)
   Genes: 1622_._16_._peg_._1544 or 1622_._16_._peg_._1545

102. Lysophospholipase L2 (2-acylglycerophosphoglycerol, n-C18:1) (rxn08851_c), EC 3.1.1.5
   H2O + 2-Acyl-sn-glycero-3-phosphoglycerol octadec-11-enoyl <=> H+ + Glycerophosphoglycerol + octadecenoate  (cytosol)
   Genes: 1622_._16_._peg_._1544 or 1622_._16_._peg_._1545

103. Lysophospholipase L1 (2-acylglycerophosphoglycerol, n-C14:0) (periplasm) (rxn08811_c), EC 3.1.1.5
   H2O + 1-Acyl-sn-glycero-3-phosphoglycerol tetradecanoyl <=> H+ + Glycerophosphoglycerol + Myristic acid  (cytosol)
   Genes: 1622_._16_._peg_._1544 or 1622_._16_._peg_._1545

104. Lysophospholipase L1 (2-acylglycerophosphoglycerol, n-C18:1) (periplasm) (rxn08816_c), EC 3.1.1.5
   H2O + 1-Acyl-sn-glycero-3-phosphoglycerol octadec-11-enoyl <=> H+ + Glycerophosphoglycerol + octadecenoate  (cytosol)
   Genes: 1622_._16_._peg_._1544 or 1622_._16_._peg_._1545

105. Lysophospholipase L2 (2-acylglycerophosphoglycerol, n-C16:1) (rxn08849_c), EC 3.1.1.5
   H2O + 2-Acyl-sn-glycero-3-phosphoglycerol hexadec-9-enoyl <=> H+ + Glycerophosphoglycerol + hexadecenoate  (cytosol)
   Genes: 1622_._16_._peg_._1544 or 1622_._16_._peg_._1545

106. Lysophospholipase L2 (2-acylglycerophosphoethanolamine, n-C16:1) (rxn08842_c), EC 3.1.1.5
   H2O + 2-Acyl-sn-glycero-3-phosphoethanolamine hexadec-9-enoyl <=> H+ + Glycerophosphoethanolamine + hexadecenoate  (cytosol)
   Genes: 1622_._16_._peg_._1544 or 1622_._16_._peg_._1545

107. Lysophospholipase L1 (2-acylglycerophosphoethanolamine, n-C14:1) (periplasm) (rxn08805_c), EC 3.1.1.5
   H2O + 1-Acyl-sn-glycero-3-phosphoethanolamine tetradec-7-enoyl <=> H+ + Glycerophosphoethanolamine + tetradecenoate  (cytosol)
   Genes: 1622_._16_._peg_._1544 or 1622_._16_._peg_._1545

108. Deoxylimonate A-ring-lactonohydrolase (rxn06488_c), EC 3.1.1.46
   H2O + Deoxylimonate <=> H+ + Deoxylimononic acid D-ring-lactone  (cytosol)
   Genes: 1622_._16_._peg_._1544 or 1622_._16_._peg_._1545

109. rxn03463 (rxn03463_c), EC 2.4.99.8
   CMP-N-acetylneuraminate + GT1a <=> CMP + H+ + GQ1  (cytosol)
   Genes: 1622_._16_._peg_._1245

110. Acylneuraminyl hydrolase (rxn03465_c), EC 3.2.1.18
   Neu5Ac + GT1b <=> H2O + GQ1  (cytosol)
   Genes: 1622_._16_._peg_._1573 or 1622_._16_._peg_._517

111. Lactose galactohydrolase (rxn00816_c), EC 3.2.1.108, 3.2.1.23
   H2O + LACT <=> D-Glucose + Galactose  (cytosol)
   Genes: (1622_._16_._peg_._1680 or 1622_._16_._peg_._2186) or (1622_._16_._peg_._1680 or 1622_._16_._peg_._2186)

112. Maltodextrin glucosidase (maltopentaose) (rxn08934_c)
   H2O + Maltopentaose <=> D-Glucose + Maltotetraose  (cytosol)
   Genes: 1622_._16_._peg_._1779

113. Maltodextrin glucosidase (maltohexaose) (rxn08935_c)
   H2O + Maltohexaose <=> D-Glucose + Maltopentaose  (cytosol)
   Genes: 1622_._16_._peg_._1779

114. Maltodextrin glucosidase (maltotetraose) (rxn08933_c)
   H2O + Maltotetraose <=> D-Glucose + Amylotriose  (cytosol)
   Genes: 1622_._16_._peg_._1779

115. D-glucose aldose-ketose-isomerase (rxn00223_c), EC 5.3.1.5
   D-Glucose <=> D-Fructose  (cytosol)
   Genes: 1622_._16_._peg_._60

116. ATP:D-fructose 6-phosphotransferase (rxn00547_c), EC 2.7.1.1, 2.7.1.4
   ATP + D-Fructose <=> ADP + H+ + D-fructose-6-phosphate  (cytosol)
   Genes: 1622_._16_._peg_._1430

117. ITP:D-fructose-6-phosphate 1-phosphotransferase (rxn00557_c), EC 2.7.1.11
   ITP + D-fructose-6-phosphate <=> H+ + IDP + D-fructose-1,6-bisphosphate  (cytosol)
   Genes: 1622_._16_._peg_._40 or 1622_._16_._peg_._484

118. UTP:D-fructose-6-phosphate 1-phosphotransferase (rxn00556_c), EC 2.7.1.11
   UTP + D-fructose-6-phosphate <=> UDP + H+ + D-fructose-1,6-bisphosphate  (cytosol)
   Genes: 1622_._16_._peg_._40 or 1622_._16_._peg_._484

119. ADP:D-fructose-6-phosphate 1-phosphotransferase (rxn04043_c), EC 2.7.1.146
   ADP + D-fructose-6-phosphate <=> AMP + 2 H+ + D-fructose-1,6-bisphosphate  (cytosol)
   Genes: 1622_._16_._peg_._2095 or 1622_._16_._peg_._892

120. CTP:D-fructose-6-phosphate 1-phosphotransferase (rxn00554_c), EC 2.7.1.11
   CTP + D-fructose-6-phosphate <=> H+ + CDP + D-fructose-1,6-bisphosphate  (cytosol)
   Genes: 1622_._16_._peg_._40 or 1622_._16_._peg_._484

121. D-Mannitol-1-phosphate:NAD+ 5-oxidoreductase (rxn00546_c), EC 1.1.1.17
   NAD + D-mannitol-1-phosphate <=> NADH + H+ + D-fructose-6-phosphate  (cytosol)
   Genes: 1622_._16_._peg_._1723 or 1622_._16_._peg_._1723

122. D-mannose-6-phosphate aldose-ketose-isomerase (rxn00559_c), EC 5.3.1.8
   D-mannose-6-phosphate <=> D-fructose-6-phosphate  (cytosol)
   Genes: 1622_._16_._peg_._1814

123. D-glucose-6-phosphate aldose-ketose-isomerase (rxn00558_c), EC 5.3.1.9
   D-glucose-6-phosphate <=> D-fructose-6-phosphate  (cytosol)
   Genes: 1622_._16_._peg_._60

124. Maltodextrin glucosidase (maltoheptaose) (rxn08936_c)
   H2O + Maltoheptaose <=> D-Glucose + Maltohexaose  (cytosol)
   Genes: 1622_._16_._peg_._1779

125. beta-glucosidase (methyl-alpha-D-glucoside) (rxn09978_c), EC 3.2.1.21
   H2O + alpha-Methyl-D-glucoside <=> D-Glucose + Methanol  (cytosol)
   Genes: 1622_._16_._peg_._1573 or 1622_._16_._peg_._517

126. beta-glucosidase (rxn09979_c), EC 3.2.1.21
   H2O + beta-Methylglucoside <=> D-Glucose + Methanol  (cytosol)
   Genes: 1622_._16_._peg_._1573 or 1622_._16_._peg_._517

127. Gal-beta1->3GalNAc-beta1->4Gal-beta1->4Glc-beta1->1'Cer galactohydrolase (rxn03462_c), EC 3.2.1.23
   H2O + GA1 <=> Galactose + GA2  (cytosol)
   Genes: 1622_._16_._peg_._1680 or 1622_._16_._peg_._2186

128. rxn06752 (rxn06752_c), EC 3.2.1.18
   H2O + GM2 <=> Neu5Ac + GA2  (cytosol)
   Genes: 1622_._16_._peg_._1573 or 1622_._16_._peg_._517

129. rxn06394 (rxn06394_c), EC 3.2.1.18
   Neu5Ac + LacCer <=> H2O + GM3  (cytosol)
   Genes: 1622_._16_._peg_._1573 or 1622_._16_._peg_._517

130. rxn03467 (rxn03467_c), EC 3.2.1.18
   H2O + GT1b <=> Neu5Ac + GD1b  (cytosol)
   Genes: 1622_._16_._peg_._1573 or 1622_._16_._peg_._517

131. rxn06760 (rxn06760_c), EC 3.2.1.18
   Neu5Ac + GM1 <=> H2O + GD1a  (cytosol)
   Genes: 1622_._16_._peg_._1573 or 1622_._16_._peg_._517

132. rxn03185 (rxn03185_c), EC 2.4.99.8
   CMP-N-acetylneuraminate + GD1a <=> CMP + H+ + GT1b  (cytosol)
   Genes: 1622_._16_._peg_._1245

133. rxn06759 (rxn06759_c), EC 2.4.99.8
   CMP-N-acetylneuraminate + GM1 <=> CMP + H+ + GD1b  (cytosol)
   Genes: 1622_._16_._peg_._1245

134. ATP:nucleoside-phosphate phosphotransferase (rxn05814_c), EC 2.7.4.4
   ATP + Nucleoside phosphate <=> ADP + NDP  (cytosol)
   Genes: 1622_._16_._peg_._1365

135. myristoyl-lipoteichoic acid synthesis (n=24), unlinked, D-alanine substituted (rxn10317_c)
   24 ATP + 24 D-Alanine + Myristoyllipoteichoic acid (n=24), linked, unsubstituted => 24 PPi + 24 AMP + 50 H+ + Myristoyllipoteichoic acid (n=24), linked, D-alanine substituted  (cytosol)
   Genes: 1622_._16_._peg_._1381

136. L-Serine hydro-lyase (adding homocysteine) (rxn00953_c), EC 4.2.1.22
   L-Serine + Homocysteine <=> H2O + Cystathionine  (cytosol)
   Genes: 1622_._16_._peg_._1889 or 1622_._16_._peg_._1889

137. diacylglycerol kinase (n-C14:1) (rxn08296_c), EC 2.7.1.107
   ATP + 1,2-Diacyl-sn-glycerol ditetradec-7-enoyl <=> ADP + 1,2-ditetradec-7-enoyl-sn-glycerol 3-phosphate  (cytosol)
   Genes: 1622_._16_._peg_._499

138. CDP-diacylglycerol synthetase (n-C14:1) (rxn08308_c), EC 2.7.7.41
   CTP + 1,2-ditetradec-7-enoyl-sn-glycerol 3-phosphate <=> PPi + H+ + CDP-1,2-ditetradec-7-enoylglycerol  (cytosol)
   Genes: 1622_._16_._peg_._2161

139. O3-acetyl-L-serine:thiosulfate 2-amino-2-carboxyethyltransferase (reducing, L-cysteine-forming) (rxn05733_c), EC 2.5.1.47, 2.5.1.49
   H2S2O3 + O-Acetyl-L-serine + trdrd => Acetate + H+ + Sulfite + L-Cysteine + trdox  (cytosol)
   Genes: 1622_._16_._peg_._242

140. NADH dehydrogenase (menaquinone-8 & 0 protons) (rxn08971_c), EC 1.6.5.3
   NADH + H+ + Menaquinone 8 => NAD + Menaquinol 8  (cytosol)
   Genes: 1622_._16_._peg_._1838

141. quinone reductase (rxn08976_c), EC 1.6.5.2, 1.6.5.3
   NADH + H+ + 2-Demethylmenaquinone 8 <=> NAD + 2-Demethylmenaquinol 8  (cytosol)
   Genes: 1622_._16_._peg_._1838

142. rxn02687 (rxn02687_c), EC 1.1.1.379, 1.2.1.-
   NAD + (R)-Mandelate <=> NADH + H+ + Benzoylformate  (cytosol)
   Genes: 1622_._16_._peg_._855

143. 2-Aryl-2-methylmalonate carboxy-lyase (rxn03509_c), EC 4.1.1.76
   H+ + 2-Aryl-2-methylmalonate <=> CO2 + 2-Arylpropionate  (cytosol)
   Genes: 1622_._16_._peg_._496 or 1622_._16_._peg_._877

144. ATP:sedoheptulose 1-phosphotransferase (rxn02703_c), EC 2.7.1.3
   ATP + Volemulose <=> ADP + Sedoheptulose 1-phosphate  (cytosol)
   Genes: 1622_._16_._peg_._1057

145. reduced-riboflavin:NAD+ oxidoreductase (rxn08521_c), EC 1.5.1.30, 1.5.1.41
   NADH + 2 H+ + Riboflavin <=> NAD + Reduced riboflavin  (cytosol)
   Genes: 1622_._16_._peg_._1248

146. NAD kinase (dTTP) (rxn10060_c), EC 2.7.1.23
   NAD + TTP <=> NADP + H+ + dTDP  (cytosol)
   Genes: 1622_._16_._peg_._1125

147. methionyl aminopeptidase (rxn12638_c)
   H2O + gly-pro-L => Glycine + L-Proline  (cytosol)
   Genes: 1622_._16_._peg_._625 or 1622_._16_._peg_._1252

148. lactate oxidation (rxn08792_c), EC 1.1.2.3
   L-Lactate + Ubiquinone-8 => Pyruvate + Ubiquinol-8  (cytosol)
   Genes: 1622_._16_._peg_._1652 or 1622_._16_._peg_._2187

149. 2-Acetolactate pyruvate-lyase (carboxylating) (rxn02185_c), EC 2.2.1.6
   TPP + ALCTT <=> Pyruvate + 2-Hydroxyethyl-ThPP  (cytosol)
   Genes: 1622_._16_._peg_._1559

150. menaquinone biosynthesis protein-related (rxn04675_c), EC 2.5.1.64, 4.1.1.71, 4.1.3.-
   CO2 + Pyruvate + SHCHC => 2-Oxoglutarate + H+ + Isochorismate  (cytosol)

151. isopentadecanoyl-Diacylglycerol kinase (rxn10256_c), EC 2.7.1.107
   ATP + 1,2-Diisopentadecanoyl-sn-glycerol <=> ADP + 1,2-diisopentadecanoyl-sn-glycerol 3-phosphate  (cytosol)
   Genes: 1622_._16_._peg_._499

152. isopentadecanoyl-phosphatidate cytidylyltransferase (rxn10223_c), EC 2.7.7.41
   CTP + 1,2-diisopentadecanoyl-sn-glycerol 3-phosphate <=> PPi + H+ + CDP-1,2-diisopentadecanoylglycerol  (cytosol)
   Genes: 1622_._16_._peg_._2161

153. Biuret amidohydrolase (rxn03848_c), EC 3.5.1.84
   H2O + H+ + Biuret <=> CO2 + NH3 + Urea  (cytosol)
   Genes: 1622_._16_._peg_._1657 or 1622_._16_._peg_._187

154. diacylglycerol kinase (n-C18:1) (rxn08300_c), EC 2.7.1.107
   ATP + 1,2-Diacyl-sn-glycerol dioctadec-11-enoyl <=> ADP + 1,2-dioctadec-11-enoyl-sn-glycerol 3-phosphate  (cytosol)
   Genes: 1622_._16_._peg_._499

155. CDP-diacylglycerol synthetase (n-C18:1) (rxn08312_c), EC 2.7.7.41
   CTP + 1,2-dioctadec-11-enoyl-sn-glycerol 3-phosphate <=> PPi + H+ + CDP-1,2-dioctadec-11-enoylglycerol  (cytosol)
   Genes: 1622_._16_._peg_._2161